Lysine biosynthesis in Firmicutes bacterium CAG:212 / [Clostridium] sp. 2789STDY5834871 (metagenomic species pangenome msp_0581)
Subsystem of Gut microbiome atlas model msp_0581, a genome-scale metabolic model of Firmicutes bacterium CAG:212 / [Clostridium] sp. 2789STDY5834871 (metagenomic species pangenome msp_0581). It holds 15 reactions.
The model file names no subsystems; reactions are grouped by the subsystem or pathway that their identifiers have in BiGG, VMH, KEGG or MetaCyc, so a group may be only a fragment of its pathway.

- H2O + Acetyl-CoA + 2-Oxoglutarate → CoA + H+ + Homocitrate in the cytosol. 2-Hydroxybutane-1,2,4-tricarboxylate 2-oxoglutarate-lyase (EC 2.3.3.14, 4.1.3.21), no gene assigned.
- 2-Oxoglutarate + L-2-Aminoadipate ⇌ L-Glutamate + 2-Oxoadipate in the cytosol. L-2-Aminoadipate:2-oxoglutarate aminotransferase (EC 2.6.1.39), no gene assigned.
- 2-Oxoglutarate + N-acetyl-LL-2,6-diaminopimelate ⇌ L-Glutamate + L-2-Acetamido-6-oxopimelate in the cytosol. Acetyl-L,L-diaminopimelate aminotransferase (EC 2.6.1.-), no gene assigned.
- 2-Oxoglutarate + N-Succinyl-L-2,6-diaminopimelate ⇌ L-Glutamate + N-Succinyl-L-2-amino-6-oxopimelate in the cytosol. N-Succinyl-L-2,6-diaminoheptanedioate:2-ocoglytarate (EC 2.6.1.17), no gene assigned.
- H2O + Acetyl-CoA + tetrahydrodipicolinate ⇌ CoA + L-2-Acetamido-6-oxopimelate in the cytosol. Acetyl-CoA:L-2,3,4,5-tetrahydrodipicolinate N2-acetyltransferase (EC 2.3.1.89), no gene assigned.
- H2O + N-acetyl-LL-2,6-diaminopimelate → Acetate + LL-2,6-Diaminopimelate in the cytosol. N6-Acetyl-LL-2,6-diaminoheptanedioate amidohydrolase (EC 3.5.1.47), no gene assigned.
- H2O + N-Succinyl-L-2,6-diaminopimelate ⇌ Succinate + LL-2,6-Diaminopimelate in the cytosol. N-Succinyl-LL-2,6-diaminoheptanedioate amidohydrolase (EC 3.5.1.18), no gene assigned.
- LL-2,6-Diaminopimelate ⇌ meso-2,6-Diaminopimelate in the cytosol. LL-2,6-Diaminoheptanedioate 2-epimerase (EC 5.1.1.7), no gene assigned.
- H+ + meso-2,6-Diaminopimelate → CO2 + L-Lysine in the cytosol. meso-2,6-Diaminoheptanedioate carboxy-lyase (EC 4.1.1.20), no gene assigned.
- H2O + NADP + meso-2,6-Diaminopimelate ⇌ NADPH + NH3 + H+ + L-2-Amino-6-oxopimelate in the cytosol. meso-2,6-diaminoheptanedioate:NADP+ oxidoreductase (deaminating) (EC 1.4.1.16), no gene assigned.
- ATP + meso-2,6-Diaminopimelate + UDP-N-acetylmuramoyl-L-alanyl-D-glutamate → ADP + Phosphate + H+ + UDP-N-acetylmuramoyl-L-alanyl-D-gamma-glutamyl-meso-2-6-diaminopimelate in the cytosol. UDP-N-acetylmuramoyl-L-alanyl-D-glutamate:meso-2,6- (EC 6.3.2.13), no gene assigned.
- ATP + Ala-Ala + UDP-N-acetylmuramoyl-L-alanyl-D-gamma-glutamyl-meso-2-6-diaminopimelate → ADP + Phosphate + H+ + UDP-N-acetylmuramoyl-L-alanyl-D-glutamyl-6-carboxy-L-lysyl-D-alanyl- D-alanine in the cytosol. UDP-N-acetylmuramoyl-L-alanyl-D-glutamyl-meso-2,6- (EC 6.3.2.10, 6.3.2.15), no gene assigned.
- 2-Oxoglutarate + LL-2,6-Diaminopimelate → H2O + L-Glutamate + H+ + tetrahydrodipicolinate in the cytosol. LL-2,6-diaminoheptanedioate:2-oxoglutarate aminotransferase (EC 2.6.1.83), no gene assigned.
- NAD + tetrahydrodipicolinate ⇌ NADH + H+ + Dihydrodipicolinate in the cytosol. 2,3,4,5-Tetrahydrodipicolinate:NAD+ oxidoreductase (EC 1.3.1.26), no gene assigned.
- NADP + tetrahydrodipicolinate ⇌ NADPH + H+ + Dihydrodipicolinate in the cytosol. 2,3,4,5-Tetrahydrodipicolinate:NADP+ oxidoreductase (EC 1.3.1.26), no gene assigned.